Butanoate metabolism in an organism or community that the file does not name
Subsystem of T_maritima_iLJ478 (ankueken/network_reduction_by_balanced_complexes), a genome-scale metabolic model of an organism or community that the file does not name. It holds 4 reactions.
The model file names no subsystems; reactions are grouped by the subsystem or pathway that their identifiers have in BiGG, VMH, KEGG or MetaCyc, so a group may be only a fragment of its pathway.

1. HCO3 equilibration reaction, EC 4.2.1.1
   CO2 + H2O => H+ + Bicarbonate  (cytosol)

2. HCO3 equilibration reaction, EC 4.2.1.1
   H+ + Bicarbonate => CO2 + H2O  (cytosol)

3. Phosphate butyryltransferase, EC 2.3.1.19
   Butanoyl-CoA + Phosphate => Butanoyl phosphate + CoA  (cytosol)

4. Phosphate butyryltransferase, EC 2.3.1.19
   Butanoyl phosphate + CoA => Butanoyl-CoA + Phosphate  (cytosol)